Oxidative Phosphorylation in an organism or community that the file does not name
Subsystem of model (segrelab/GEM-hot1a3), a genome-scale metabolic model of an organism or community that the file does not name. It holds 10 reactions and 16 genes.
The model file names no subsystems; reactions are grouped by the subsystem or pathway that their identifiers have in BiGG, VMH, KEGG or MetaCyc, so a group may be only a fragment of its pathway.

1. succinate dehyrdogenase
   FADH2 + Ubiquinone-8 → FAD + H+ + Ubiquinol-8  (cytosol)
   Genes: ACZ81_RS09785 and ACZ81_RS09775 and ACZ81_RS09780 and ACZ81_RS09790
   MetaNetX MNXR104630

2. quinone reductase, EC 1.6.5.3, 1.6.5.2
   NADH + H+ + 2-Demethylmenaquinone 8 → NAD + 2-Demethylmenaquinol 8  (cytosol)
   Genes: ACZ81_RS18785
   MetaNetX MNXR101876

3. lactate oxidation, EC 1.1.2.3
   L-Lactate + Ubiquinone-8 → Pyruvate + Ubiquinol-8  (cytosol)
   Genes: (ACZ81_RS17970 and ACZ81_RS16055) or (ACZ81_RS17970 and ACZ81_RS16055)
   Rhea 45817; MetaNetX MNXR101273

4. NAD(P) transhydrogenase (periplasm), EC 1.6.1.1
   NADH [cytosol] + NADP [cytosol] + 2 H+ [extracellular space] → NAD [cytosol] + NADPH [cytosol] + 2 H+ [cytosol]
   Genes: ACZ81_RS18900 and ACZ81_RS18905 and ACZ81_RS18910 and ACZ81_RS16255
   Rhea 11695; MetaNetX MNXR104805

5. hydrogenase (ubiquinone-8: 2 protons) (periplasm), EC 1.18.99.1
   2 H+ [cytosol] + H2 [cytosol] + Ubiquinone-8 [cytosol] → 2 H+ [extracellular space] + Ubiquinol-8 [cytosol]
   Genes: ACZ81_RS17475 and ACZ81_RS20260 and ACZ81_RS18610
   MetaNetX MNXR100753

6. Nitrate reductase (Ubiquinol-8) (periplasm), EC 1.7.99.4
   H+ [extracellular space] + Nitrate [cytosol] + Ubiquinol-8 [cytosol] → H2O [cytosol] + Nitrite [cytosol] + Ubiquinone-8 [cytosol]
   Genes: ACZ81_RS03120
   MetaNetX MNXR101986

7. NADH dehydrogenase (menaquinone-8 & 0 protons), EC 1.6.5.3
   NADH + H+ + Menaquinone 8 → NAD + Menaquinol 8  (cytosol)
   Genes: ACZ81_RS18785
   MetaNetX MNXR101863

8. Nitrate reductase (Menaquinol-8) (periplasm)
   H+ [extracellular space] + Nitrate [cytosol] + Menaquinol 8 [cytosol] → H2O [cytosol] + Nitrite [cytosol] + Menaquinone 8 [cytosol]
   Genes: ACZ81_RS03120
   MetaNetX MNXR101988

9. glycerol-3-phosphate dehydrogenase (menaquinone-8), EC 1.1.99.5
   Glycerol-3-phosphate + Menaquinone 8 → Glycerone-phosphate + Menaquinol 8  (cytosol)
   Genes: ACZ81_RS01025
   MetaNetX MNXR99881

10. L-Lactate dehydrogenase (menaquinone), EC 1.1.2.3
   L-Lactate + Menaquinone 8 → Pyruvate + Menaquinol 8  (cytosol)
   Genes: (ACZ81_RS17970 and ACZ81_RS16055) or (ACZ81_RS17970 and ACZ81_RS16055)
   MetaNetX MNXR101275